Pathway: RNA degradation - Salmonella enterica subsp. enterica serovar Typhimurium SL1344
KEGG pathway sey03018
Organism: Salmonella enterica subsp. enterica serovar Typhimurium SL1344 (Prokaryotes > Bacteria > Enterobacteria > Salmonella)
The steps and any description are KEGG's general ones. This genome's genes are matched to them by orthology.
Class: Genetic Information Processing > Folding, sorting and degradation

Genes
  nudH (SL1344_2982): RNA pyrophosphohydrolase [K08311; EC 3.6.1.-]
  rne (SL1344_1122): ribonuclease E [K08300; EC 3.1.26.12]
  rhlB (SL1344_3874): hypothetical ATP-dependent RNA helicase [K03732; EC 5.6.2.7]
  eno (SL1344_2931): Enolase [K01689; EC 4.2.1.11]
  pnp (SL1344_3255): polynucleotide phosphorylase [K00962; EC 2.7.7.8]
  rhlE (SL1344_0796): hypothetical ATP-dependent RNA helicase rhlE [K11927; EC 5.6.2.7]
  rnr (SL1344_4301): ribonuclease R (RNase R) [K12573; EC 3.1.13.1]
  deaD (SL1344_3253): ATP-dependent RNA helicase (dead-box protein) [K05592; EC 5.6.2.7]
  recQ (SL1344_3912): ATP-dependent DNA helicase [K03654; EC 5.6.2.4]
  rho (SL1344_3876): transcription termination factor [K03628]
  pfkA (SL1344_4011): 6-phosphofructokinase [K00850; EC 2.7.1.11]
  dnaK (SL1344_0012): Chaperone protein dnaK [K04043]
  groEL (SL1344_4267): GroEL protein [K04077; EC 5.6.1.7]
  hfq (SL1344_4295): host factor-I protein(HF-I) [K03666]
  ppk (SL1344_2464): Polyphosphate kinase [K00937; EC 2.7.4.1]
  pcnB (SL1344_0185): poly(A) polymerase [K00970; EC 2.7.7.19]
